One subsystem of 585538.3 (emmamglass/PATHGENN), a genome-scale metabolic model of Helicobacter pylori 83: 10 reactions and 11 genes.
The model file names no subsystems; reactions are grouped by the subsystem or pathway that their identifiers have in BiGG, VMH, KEGG or MetaCyc, so a group may be only a fragment of its pathway.
The model names genes by KEGG entries, such as hpx:HMPREF0462_0050. These are probably homologs, not this organism's own genes.

- Glycerone-phosphate + Iminoaspartate → Quinolinate + 2 H2O + Phosphate + H+ in the cytosol. Quinolinate Synthase (EC 2.5.1.72), encoded by hpx:HMPREF0462_0050 or saga:M5M_19155.
- Nicotinamide ribonucleotide + H2O ⇌ Phosphate + N-Ribosylnicotinamide in the cytosol. Nicotinamide ribonucleotide phosphohydrolase (EC 3.1.3.5), encoded by hpx:HMPREF0462_0982 or tnr:Thena_1171.
- N-Ribosylnicotinamide + Phosphate ⇌ Nicotinamide + H+ + Ribose 1-phosphate in the cytosol. N-Ribosylnicotinamide:orthophosphate ribosyltransferase (EC 2.4.2.1), encoded by grl:LPB144_01320 or hpf:HPF30_0213.
- Nicotinate D-ribonucleoside + Phosphate ⇌ Niacin + H+ + Ribose 1-phosphate in the cytosol. Nicotinate D-ribonucleoside:orthophosphate ribosyltransferase (EC 2.4.2.1), encoded by grl:LPB144_01320 or hpf:HPF30_0213.
- ATP + Nicotinamide ribonucleotide ⇌ NAD + PPi in the cytosol. Atp:Nicotinamide-Nucleotide Adenylyltransferase, Nucleus (EC 2.7.7.1, 2.7.7.18), encoded by hpx:HMPREF0462_1350 or wsu:WS0670.
- ATP + NAD ⇌ NADP + ADP + H+ in the cytosol. Rxnbwi-19.X (EC 2.7.1.23), encoded by hpx:HMPREF0462_1542.
- H2O + Nicotinamide ribonucleotide ⇌ NH3 + Nicotinate ribonucleotide in the cytosol. Nicotinamide-D-ribonucleotide amidohydrolase (EC 3.5.1.42), encoded by hpv:HPV225_0979.
- Nicotinate ribonucleotide + H2O → Phosphate + Nicotinate D-ribonucleoside in the cytosol. Nicotinate D-ribonucleotide phosphohydrolase (EC 3.1.3.5), encoded by hpx:HMPREF0462_0982 or tnr:Thena_1171.
- ATP + Nicotinate ribonucleotide → Deamido-NAD + PPi in the cytosol. Atp:Nicotinamide-Nucleotide Adenylyltransferase, Nucleus (EC 2.7.7.1, 2.7.7.18), encoded by hpx:HMPREF0462_1350 or wsu:WS0670.
- ATP + NH3 + Deamido-NAD → NAD + PPi + AMP + 2 H+ in the cytosol. Nad(+) Synthetase (EC 6.3.1.5, 6.3.5.1), encoded by hpx:HMPREF0462_0387.

Subsystem: Nicotinate and nicotinamide metabolism